Cardiolipin Biosynthesis CL(a-13:0/i-12:0/18:2(9Z,11Z)/a-13:0)[rac] (SMP0375113)

Organism: Homo sapiens
Category: Metabolite Pathway / Metabolic

Summary:
Cardiolipin (CL) is an important component of the inner mitochondrial membrane where it constitutes about 20% of the total lipid composition. It is essential for the optimal function of numerous enzymes that are involved in mitochondrial energy metabolism (Wikipedia). Cardiolipin biosynthesis occurs mainly in the mitochondria, but there also exists an alternative synthesis route for CDP-diacylglycerol that takes place in the endoplasmic reticulum. This second route may supplement this pathway. All membrane-localized enzymes are coloured dark green in the image. First, dihydroxyacetone phosphate (or glycerone phosphate) from glycolysis is used by the cytosolic enzyme glycerol-3-phosphate dehydrogenase [NAD(+)] to synthesize sn-glycerol 3-phosphate. Second, the mitochondrial outer membrane enzyme glycerol-3-phosphate acyltransferase esterifies an acyl-group to the sn-1 position of sn-glycerol 3-phosphate to form 1-acyl-sn-glycerol 3-phosphate (lysophosphatidic acid or LPA). Third, the enzyme 1-acyl-sn-glycerol-3-phosphate acyltransferase converts LPA into phosphatidic acid (PA or 1,2-diacyl-sn-glycerol 3-phosphate) by esterifying an acyl-group to the sn-2 position of the glycerol backbone. PA is then transferred to the inner mitochondrial membrane to continue cardiolipin synthesis. Fourth, magnesium-dependent phosphatidate cytidylyltransferase catalyzes the conversion of PA into CDP-diacylglycerol. Fifth, CDP-diacylglycerol--glycerol-3-phosphate 3-phosphatidyltransferase synthesizes phosphatidylglycerophosphate (PGP). Sixth, phosphatidylglycerophosphatase and protein-tyrosine phosphatase dephosphorylates PGP to form phosphatidylglycerol (PG). Last, cardiolipin synthase catalyzes the synthesis of cardiolipin by transferring a phosphatidyl group from a second CDP-diacylglycerol to PG. It requires a divalent metal cation cofactor.

Reactions among these elements:
1. Dihydroxyacetone phosphate + NADH => Glycerol 3-phosphate + NAD; enzyme: Glycerol-3-phosphate dehydrogenase [NAD(+)], cytoplasmic (GPD1)
2. Anteisotridecanoyl-CoA + Glycerol 3-phosphate => Coenzyme A + LysoPA(a-13:0/0:0); enzyme: Glycerol-3-phosphate acyltransferase (GPAM)
3. LysoPA(a-13:0/0:0) + Isododecanoyl-CoA => PA(a-13:0/i-12:0) + Coenzyme A; enzyme: 1-Acyl-sn-glycerol-3-phosphate acyltransferase epsilon (AGPAT5)
4. Cytidine triphosphate + PA(a-13:0/i-12:0) => Pyrophosphate + CDP-DG(a-13:0/i-12:0); enzyme: Phosphatidate cytidylyltransferase 2 (CDS2)
5. CDP-DG(a-13:0/i-12:0) + Glycerol 3-phosphate => PGP(a-13:0/i-12:0) + Cytidine monophosphate; enzyme: CDP-diacylglycerol--glycerol-3-phosphate 3-phosphatidyltransferase, mitochondrial (PGS1)

Proteins:
Glycerol-3-phosphate dehydrogenase [NAD(+)], cytoplasmic (GPD1, P21695); 1-Acyl-sn-glycerol-3-phosphate acyltransferase epsilon (AGPAT5, Q9NUQ2); Phosphatidate cytidylyltransferase 2 (CDS2, O95674); CDP-diacylglycerol--glycerol-3-phosphate 3-phosphatidyltransferase, mitochondrial (PGS1, Q32NB8); Phosphatidylglycerophosphatase and protein-tyrosine phosphatase 1 (PTPMT1, Q8WUK0); Cardiolipin synthase (CRLS1, Q9UJA2); Glycerol-3-phosphate acyltransferase

Genes in the diagram:
GPAM

Metabolites:
Anteisotridecanoyl-CoA; CDP-DG(18:2(9Z,11Z)/a-13:0); CDP-DG(a-13:0/i-12:0); Coenzyme A; Cytidine monophosphate; Cytidine triphosphate; Dihydroxyacetone phosphate; Glycerol 3-phosphate; Hydrogen Ion; Isododecanoyl-CoA; LysoPA(a-13:0/0:0); NAD; NADH; PA(a-13:0/i-12:0); PG(16:0/16:0); PGP(a-13:0/i-12:0); Phosphate; Pyrophosphate; Water

References:
PMID 16678169, PMID 21173190, PMID 22409430, PMID 16460752, PMID 24549054, PMID 7772607, PMID 14702039, PMID 17974005